One subsystem of Genome-scale model of Yarrowia lipolytica W29 (yhong075-sketch/iyali26_gem), a genome-scale metabolic model of Yarrowia lipolytica: 3 reactions and 8 genes.

- H2O + NAD + omega-oxo-dodecanoate → H+_p+1 + NADH + Dodecanedioate in the cytoplasm. Aldehyde dehydrogenase (hydroxy-dodecanoate), encoded by YALI1_B02194g and YALI1_E18480g and COBRAProtein947 and YALI1_F31215g.
- H+_p+1 + NADPH + oxygen + laurate → H2O + NADP(+)_C21H28N7O17P3 + omega-hydroxy-dodecanoate in the cytoplasm. Dodecanoate hydroxylase (EC 1.6.2.4), encoded by COBRAProtein940 and YALI1_F02132g and YALI1_D05474g.
- oxygen + omega-hydroxy-dodecanoate → hydrogen peroxide + omega-oxo-dodecanoate in the cytoplasm. Fatty alcohol oxidase (dodecanoate) (EC 1.1.3.13), encoded by YALI1_B18572g.

Subsystem: Dicarboxylic acid biosynthesis (C12DCA)